SRR9205558.asm1 (Gibbons-Lab/2021_microbiome_course_data): Mannan Metabolism
Organism: an organism or community that the file does not name
3 reactions and 1 gene.
The model file names no subsystems; reactions are grouped by the subsystem or pathway that their identifiers have in BiGG, VMH, KEGG or MetaCyc, so a group may be only a fragment of its pathway.

1. Mannase (MANA3)
   H2O + Mannotetraose → D-Mannose + Mannotriose (beta-1,4)  (cytosol)
   Genes: k141_41_126

2. Mannase (MANA2)
   H2O + Mannotriose (beta-1,4) → D-Mannose + Mannobiose (beta-1,4)  (cytosol)
   Genes: k141_41_126

3. Mannase (MANA1)
   H2O + Mannobiose (beta-1,4) → 2 D-Mannose  (cytosol)
   Genes: k141_41_126